A KEGG organism pathway
Organism: Metallosphaera sedula Ron 12/II (Prokaryotes > Archaea > Thermoproteota > Metallosphaera)
Projected from a reference pathway through KEGG orthologs, so not all of it need apply to this organism.

## Reaction sequence 1
1. D-Glucose 1-phosphate => dTDP-glucose. dTTP + D-Glucose 1-phosphate <=> Diphosphate + dTDP-glucose (R02328, EC 2.7.7.24). Catalysed by glucose-1-phosphate thymidylyltransferase: DFR88_08990, DFR88_10260; UDP-N-acetylglucosamine diphosphorylase / glucose-1-phosphate thymidylyltransferase / UDP-N-acetylgalactosamine diphosphorylase / glucosamine-1-phosphate N-acetyltransferase / galactosamine-1-phosphate N-acetyltransferase: DFR88_06325.
2. dTDP-glucose => dTDP-4-oxo-6-deoxy-D-glucose. dTDP-glucose <=> dTDP-4-oxo-6-deoxy-D-glucose + H2O (R06513, EC 4.2.1.46). Catalysed by dTDP-glucose 4,6-dehydratase: rfbB (DFR88_08955).
3. dTDP-4-oxo-6-deoxy-D-glucose <=> dTDP-4-dehydro-beta-L-rhamnose (R06514, EC 5.1.3.13). Catalysed by dTDP-4-dehydrorhamnose 3,5-epimerase: rfbC (DFR88_08950).
4. dTDP-4-dehydro-beta-L-rhamnose => dTDP-L-rhamnose. dTDP-L-rhamnose + NADP+ <=> dTDP-4-dehydro-beta-L-rhamnose + NADPH + H+ (R02777, EC 1.1.1.133). Catalysed by dTDP-4-dehydrorhamnose reductase: rfbD (DFR88_00080), DFR88_02900.

## Further reactions
  UDP-glucose => UDP-glucuronate. UDP-glucose + H2O + 2 NAD+ <=> UDP-glucuronate + 2 NADH + 2 H+ (R00286, EC 1.1.1.22). Catalysed by UDPglucose 6-dehydrogenase: DFR88_09155.
  GDP-mannose => GDP-4-dehydro-6-deoxy-D-mannose. GDP-mannose <=> GDP-4-dehydro-6-deoxy-D-mannose + H2O (R00888, EC 4.2.1.47). Catalysed by GDPmannose 4,6-dehydratase: DFR88_08960.
  D-Mannose 1-phosphate <=> GDP-mannose. GTP + D-Mannose 1-phosphate <=> Diphosphate + GDP-mannose (R00885, EC 2.7.7.13). Catalysed by mannose-1-phosphate guanylyltransferase: DFR88_08730.
  D-Glucose 1-phosphate <=> UDP-glucose. UTP + D-Glucose 1-phosphate <=> Diphosphate + UDP-glucose (R00289, EC 2.7.7.9). Catalysed by UTP--glucose-1-phosphate uridylyltransferase: DFR88_09150.
  N-Acetyl-alpha-D-glucosamine 1-phosphate => UDP-N-acetyl-alpha-D-glucosamine. UTP + N-Acetyl-alpha-D-glucosamine 1-phosphate <=> Diphosphate + UDP-N-acetyl-alpha-D-glucosamine (R00416, EC 2.7.7.23). Catalysed by UDP-N-acetylglucosamine diphosphorylase / glucose-1-phosphate thymidylyltransferase / UDP-N-acetylgalactosamine diphosphorylase / glucosamine-1-phosphate N-acetyltransferase / galactosamine-1-phosphate N-acetyltransferase: DFR88_06325.

This pathway is O-Antigen nucleotide sugar biosynthesis - Metallosphaera sedula Ron 12/II.
KEGG pathway mpru00541
Class: Metabolism > Glycan biosynthesis and metabolism

## Modules complete in this genome
  dTDP-L-Rha biosynthesis, Glc-1P => dTDP-L-Rha (M00793)
